Pathway: Tyrosine metabolism - Calothrix sp. PCC 7507
KEGG pathway calo00350
Organism: Calothrix sp. PCC 7507 (Prokaryotes > Bacteria > Cyanobacteriota > Calothrix)
Projected from a reference pathway through KEGG orthologs, so not all of it need apply to this organism.
Class: Metabolism > Amino acid metabolism

Reactions
* L-Tyrosine <=> 3-(4-Hydroxyphenyl)pyruvate. L-Tyrosine + 2-Oxoglutarate <=> 3-(4-Hydroxyphenyl)pyruvate + L-Glutamate (R00734, EC 2.6.1.1, 2.6.1.9). Catalysed by aspartate aminotransferase: Cal7507_5408; histidinol-phosphate aminotransferase: Cal7507_0550, Cal7507_4789.
* 3-(4-Hydroxyphenyl)pyruvate => Homogentisate. 3-(4-Hydroxyphenyl)pyruvate + Oxygen <=> Homogentisate + CO2 (R02521, EC 1.13.11.27). Catalysed by 4-hydroxyphenylpyruvate dioxygenase: Cal7507_1158.
* Tyramine => 4-Hydroxyphenylacetaldehyde. Tyramine + H2O + Oxygen <=> 4-Hydroxyphenylacetaldehyde + Ammonia + Hydrogen peroxide (R02382, EC 1.4.3.21). Catalysed by primary-amine oxidase: Cal7507_4635.
* 3-(4-Hydroxyphenyl)pyruvate <=> 2-Hydroxy-3-(4-hydroxyphenyl)propenoate (R03342, EC 5.3.2.1). Catalysed by phenylpyruvate tautomerase: Cal7507_0789.
* Succinate semialdehyde => Succinate. Succinate semialdehyde + NAD+ + H2O <=> Succinate + NADH + H+ (R00713, EC 1.2.1.16). Catalysed by succinate-semialdehyde dehydrogenase / glutarate-semialdehyde dehydrogenase: Cal7507_3296.
* Succinate semialdehyde => Succinate. Succinate semialdehyde + NADP+ + H2O <=> Succinate + NADPH + H+ (R00714, EC 1.2.1.16, 1.2.1.79). Catalysed by succinate-semialdehyde dehydrogenase / glutarate-semialdehyde dehydrogenase: Cal7507_3296.
* Dopamine => 3,4-Dihydroxyphenylacetaldehyde. Dopamine + H2O + Oxygen <=> 3,4-Dihydroxyphenylacetaldehyde + Ammonia + Hydrogen peroxide (R04300, EC 1.4.3.21). Catalysed by primary-amine oxidase: Cal7507_4635.
* 3,4-Dihydroxyphenylethyleneglycol <=> 3,4-Dihydroxymandelaldehyde. 3,4-Dihydroxyphenylethyleneglycol + NAD+ <=> 3,4-Dihydroxymandelaldehyde + NADH + H+ (R04880, EC 1.1.1.1). Catalysed by S-(hydroxymethyl)glutathione dehydrogenase / alcohol dehydrogenase: Cal7507_2793; acetaldehyde dehydrogenase / alcohol dehydrogenase: Cal7507_3911.
